One subsystem of Staphylococcus_aureus_subsp._aureus_JH9_SEED_model (yw595/SEED), a genome-scale metabolic model of Staphylococcus aureus subsp. aureus JH9: 8 reactions and 11 genes.

- 2-Oxoglutarate + L-Isoleucine <=> L-Glutamate + 3MOP in the cytosol. L-Isoleucine:2-oxoglutarate aminotransferase (EC 2.6.1.42), encoded by peg.2534.
- TPP + H+ + 3MOP => CO2 + 2-Methyl-1-hydroxybutyl-TPP in the cytosol. rxn07434 (EC 1.2.4.4), encoded by peg.162 and peg.161.
- Lipoamide + 2-Methyl-1-hydroxybutyl-TPP <=> TPP + S-(2-Methylbutanoyl)-dihydrolipoamide-E in the cytosol. rxn07435 (EC 1.2.4.4), encoded by peg.162 and peg.161.
- Dihydrolipoamide + 2-Methylbutyryl-CoA <=> CoA + S-(2-Methylbutanoyl)-dihydrolipoamide-E in the cytosol. (S)-2-methylbutanoyl-CoA:enzyme N6-(dihydrolipoyl)lysine (EC 2.3.1.168), encoded by peg.160.
- NAD + 2-methyl-3-hydroxy-butyryl-CoA <=> NADH + H+ + 2-Methylacetoacetyl-CoA in the cytosol. (2S,3S)-3-hydroxy-2-methylbutanoyl-CoA:NAD+ oxidoreductase (EC 1.1.1.35), encoded by (peg.1065) or (peg.1385).
- Acetyl-CoA + Propionyl-CoA <=> CoA + 2-Methylacetoacetyl-CoA in the cytosol. Propanoyl-CoA:acetyl-CoA C-acyltransferase (EC 2.3.1.16), encoded by (peg.1066) or (peg.2195) or (peg.2513).
- 2-methyl-3-hydroxy-butyryl-CoA <=> H2O + Tiglyl-CoA in the cytosol. (2S,3S)-3-Hydroxy-2-methylbutanoyl-CoA hydro-liase (EC 4.2.1.17), encoded by peg.1065.
- O2 + 2 2-Methylbutyryl-CoA => 2 H2O + 2 Tiglyl-CoA in the cytosol. (S)-2-methylbutanoyl-CoA:oxygen 2,3-oxidoreductase (EC 1.3.99.2), encoded by (peg.1119) or (peg.2299).

Genes: peg.2534, peg.1065, peg.1385, peg.1066, peg.2195, peg.2513, peg.162, peg.161, peg.160, peg.1119, peg.2299

Subsystem: Isoleucine degradation